# Cardiolipin Biosynthesis CL(i-15:0/18:2(9Z,11Z)/20:0/i-24:0) (SMP0242396, PW244148)

Organism: Homo sapiens
Category: Metabolite Pathway / Metabolic

## Reactions among these elements
1. Dihydroxyacetone phosphate + NADH => Glycerol 3-phosphate + NAD; enzyme: Glycerol-3-phosphate dehydrogenase [NAD(+)], cytoplasmic (GPD1)
2. Isopentadecanoyl-CoA + Glycerol 3-phosphate => Coenzyme A + LysoPA(i-15:0/0:0); enzyme: Glycerol-3-phosphate acyltransferase

## Proteins
Glycerol-3-phosphate dehydrogenase [NAD(+)], cytoplasmic (GPD1, P21695); 1-Acyl-sn-glycerol-3-phosphate acyltransferase epsilon (AGPAT5, Q9NUQ2); Phosphatidate cytidylyltransferase 2 (CDS2, O95674); CDP-diacylglycerol--glycerol-3-phosphate 3-phosphatidyltransferase, mitochondrial (PGS1, Q32NB8); Phosphatidylglycerophosphatase and protein-tyrosine phosphatase 1 (PTPMT1, Q8WUK0); Cardiolipin synthase (CRLS1, Q9UJA2); Glycerol-3-phosphate acyltransferase

## Genes in the diagram
GPAM

## Metabolites
(9Z,11Z)-Octadecadienoyl-CoA; CDP-DG(i-15:0/18:2(9Z,11Z)); Coenzyme A; Cytidine monophosphate; Cytidine triphosphate; Dihydroxyacetone phosphate; Glycerol 3-phosphate; Hydrogen Ion; Isopentadecanoyl-CoA; LysoPA(i-15:0/0:0); NAD; NADH; PG(16:0/16:0); Phosphate; Pyrophosphate; Water

## Summary
Cardiolipin (CL) is an important component of the inner mitochondrial membrane where it constitutes about 20% of the total lipid composition. It is essential for the optimal function of numerous enzymes that are involved in mitochondrial energy metabolism (Wikipedia). Cardiolipin biosynthesis occurs mainly in the mitochondria, but there also exists an alternative synthesis route for CDP-diacylglycerol that takes place in the endoplasmic reticulum. This second route may supplement this pathway. All membrane-localized enzymes are coloured dark green in the image. First, dihydroxyacetone phosphate (or glycerone phosphate) from glycolysis is used by the cytosolic enzyme glycerol-3-phosphate dehydrogenase [NAD(+)] to synthesize sn-glycerol 3-phosphate. Second, the mitochondrial outer membrane enzyme glycerol-3-phosphate acyltransferase esterifies an acyl-group to the sn-1 position of sn-glycerol 3-phosphate to form 1-acyl-sn-glycerol 3-phosphate (lysophosphatidic acid or LPA). Third, the enzyme 1-acyl-sn-glycerol-3-phosphate acyltransferase converts LPA into phosphatidic acid (PA or 1,2-diacyl-sn-glycerol 3-phosphate) by esterifying an acyl-group to the sn-2 position of the glycerol backbone. PA is then transferred to the inner mitochondrial membrane to continue cardiolipin synthesis. Fourth, magnesium-dependent phosphatidate cytidylyltransferase catalyzes the conversion of PA into CDP-diacylglycerol. Fifth, CDP-diacylglycerol--glycerol-3-phosphate 3-phosphatidyltransferase synthesizes phosphatidylglycerophosphate (PGP). Sixth, phosphatidylglycerophosphatase and protein-tyrosine phosphatase dephosphorylates PGP to form phosphatidylglycerol (PG). Last, cardiolipin synthase catalyzes the synthesis of cardiolipin by transferring a phosphatidyl group from a second CDP-diacylglycerol to PG. It requires a divalent metal cation cofactor.

## References
PMID 16678169, PMID 21173190, PMID 22409430, PMID 18238778, PMID 16460752, PMID 24549054, PMID 7772607, PMID 14702039, PMID 17974005